Diacylglycerol O-acyltransferase (Diacylglycerol O-acyltransferase 1, DGAT1, UniProt O75907) (part 35 of 91)

Organism: Homo sapiens

Reactions catalysed:
DG(24:1(15Z)/24:0/0:0) + α-Linolenoyl-CoA => TG(24:1(15Z)/24:0/18:3(9Z,12Z,15Z)) + Coenzyme A
DG(24:1(15Z)/24:0/0:0) + Stearidonoyl-CoA => TG(24:1(15Z)/24:0/18:4(6Z,9Z,12Z,15Z)) + Coenzyme A
DG(24:1(15Z)/24:0/0:0) + Eicosatetraenoyl-CoA => TG(24:1(15Z)/24:0/20:4(8Z,11Z,14Z,17Z)) + Coenzyme A
DG(24:1(15Z)/24:0/0:0) + Eicosapentaenoyl-CoA => TG(24:1(15Z)/24:0/20:5(5Z,8Z,11Z,14Z,17Z)) + Coenzyme A
DG(24:1(15Z)/24:0/0:0) + Clupanodonoyl-CoA => TG(24:1(15Z)/24:0/22:5(7Z,10Z,13Z,16Z,19Z)) + Coenzyme A
DG(24:1(15Z)/24:0/0:0) + Docosahexaenoyl-CoA => TG(24:1(15Z)/24:0/22:6(4Z,7Z,10Z,13Z,16Z,19Z)) + Coenzyme A
DG(24:1(15Z)/14:1(9Z)/0:0) + Nervonoyl-CoA => TG(24:1(15Z)/14:1(9Z)/24:1(15Z)) + Coenzyme A
DG(24:1(15Z)/14:1(9Z)/0:0) + Linoleoyl-CoA => TG(24:1(15Z)/14:1(9Z)/18:2(9Z,12Z)) + Coenzyme A
DG(24:1(15Z)/14:1(9Z)/0:0) + γ-Linolenoyl-CoA => TG(24:1(15Z)/14:1(9Z)/18:3(6Z,9Z,12Z)) + Coenzyme A
DG(24:1(15Z)/14:1(9Z)/0:0) + Arachidonyl-CoA => TG(24:1(15Z)/14:1(9Z)/20:4(5Z,8Z,11Z,14Z)) + Coenzyme A
DG(24:1(15Z)/14:1(9Z)/0:0) + Docosadienoyl-CoA => TG(24:1(15Z)/14:1(9Z)/22:2(13Z,16Z)) + Coenzyme A
DG(24:1(15Z)/14:1(9Z)/0:0) + Adrenoyl-CoA => TG(24:1(15Z)/14:1(9Z)/22:4(7Z,10Z,13Z,16Z)) + Coenzyme A
DG(24:1(15Z)/14:1(9Z)/0:0) + Osbondoyl-CoA => TG(24:1(15Z)/14:1(9Z)/22:5(4Z,7Z,10Z,13Z,16Z)) + Coenzyme A
DG(24:1(15Z)/14:1(9Z)/0:0) + α-Linolenoyl-CoA => TG(24:1(15Z)/14:1(9Z)/18:3(9Z,12Z,15Z)) + Coenzyme A
DG(24:1(15Z)/14:1(9Z)/0:0) + Stearidonoyl-CoA => TG(24:1(15Z)/14:1(9Z)/18:4(6Z,9Z,12Z,15Z)) + Coenzyme A
DG(24:1(15Z)/14:1(9Z)/0:0) + Eicosatetraenoyl-CoA => TG(24:1(15Z)/14:1(9Z)/20:4(8Z,11Z,14Z,17Z)) + Coenzyme A
DG(24:1(15Z)/14:1(9Z)/0:0) + Eicosapentaenoyl-CoA => TG(24:1(15Z)/14:1(9Z)/20:5(5Z,8Z,11Z,14Z,17Z)) + Coenzyme A
DG(24:1(15Z)/14:1(9Z)/0:0) + Clupanodonoyl-CoA => TG(24:1(15Z)/14:1(9Z)/22:5(7Z,10Z,13Z,16Z,19Z)) + Coenzyme A
DG(24:1(15Z)/14:1(9Z)/0:0) + Docosahexaenoyl-CoA => TG(24:1(15Z)/14:1(9Z)/22:6(4Z,7Z,10Z,13Z,16Z,19Z)) + Coenzyme A
DG(24:1(15Z)/16:1(9Z)/0:0) + Nervonoyl-CoA => TG(24:1(15Z)/16:1(9Z)/24:1(15Z)) + Coenzyme A
DG(24:1(15Z)/16:1(9Z)/0:0) + Linoleoyl-CoA => TG(24:1(15Z)/16:1(9Z)/18:2(9Z,12Z)) + Coenzyme A
DG(24:1(15Z)/16:1(9Z)/0:0) + γ-Linolenoyl-CoA => TG(24:1(15Z)/16:1(9Z)/18:3(6Z,9Z,12Z)) + Coenzyme A
DG(24:1(15Z)/16:1(9Z)/0:0) + Arachidonyl-CoA => TG(24:1(15Z)/16:1(9Z)/20:4(5Z,8Z,11Z,14Z)) + Coenzyme A
DG(24:1(15Z)/16:1(9Z)/0:0) + Docosadienoyl-CoA => TG(24:1(15Z)/16:1(9Z)/22:2(13Z,16Z)) + Coenzyme A
DG(24:1(15Z)/16:1(9Z)/0:0) + Adrenoyl-CoA => TG(24:1(15Z)/16:1(9Z)/22:4(7Z,10Z,13Z,16Z)) + Coenzyme A
DG(24:1(15Z)/16:1(9Z)/0:0) + Osbondoyl-CoA => TG(24:1(15Z)/16:1(9Z)/22:5(4Z,7Z,10Z,13Z,16Z)) + Coenzyme A
DG(24:1(15Z)/16:1(9Z)/0:0) + α-Linolenoyl-CoA => TG(24:1(15Z)/16:1(9Z)/18:3(9Z,12Z,15Z)) + Coenzyme A
DG(24:1(15Z)/16:1(9Z)/0:0) + Stearidonoyl-CoA => TG(24:1(15Z)/16:1(9Z)/18:4(6Z,9Z,12Z,15Z)) + Coenzyme A
DG(24:1(15Z)/16:1(9Z)/0:0) + Eicosatetraenoyl-CoA => TG(24:1(15Z)/16:1(9Z)/20:4(8Z,11Z,14Z,17Z)) + Coenzyme A
DG(24:1(15Z)/16:1(9Z)/0:0) + Eicosapentaenoyl-CoA => TG(24:1(15Z)/16:1(9Z)/20:5(5Z,8Z,11Z,14Z,17Z)) + Coenzyme A
DG(24:1(15Z)/16:1(9Z)/0:0) + Clupanodonoyl-CoA => TG(24:1(15Z)/16:1(9Z)/22:5(7Z,10Z,13Z,16Z,19Z)) + Coenzyme A
DG(24:1(15Z)/16:1(9Z)/0:0) + Docosahexaenoyl-CoA => TG(24:1(15Z)/16:1(9Z)/22:6(4Z,7Z,10Z,13Z,16Z,19Z)) + Coenzyme A
DG(24:1(15Z)/18:1(11Z)/0:0) + Nervonoyl-CoA => TG(24:1(15Z)/18:1(11Z)/24:1(15Z)) + Coenzyme A
DG(24:1(15Z)/18:1(11Z)/0:0) + Linoleoyl-CoA => TG(24:1(15Z)/18:1(11Z)/18:2(9Z,12Z)) + Coenzyme A
DG(24:1(15Z)/18:1(11Z)/0:0) + γ-Linolenoyl-CoA => TG(24:1(15Z)/18:1(11Z)/18:3(6Z,9Z,12Z)) + Coenzyme A
DG(24:1(15Z)/18:1(11Z)/0:0) + Arachidonyl-CoA => TG(24:1(15Z)/18:1(11Z)/20:4(5Z,8Z,11Z,14Z)) + Coenzyme A
DG(24:1(15Z)/18:1(11Z)/0:0) + Docosadienoyl-CoA => TG(24:1(15Z)/18:1(11Z)/22:2(13Z,16Z)) + Coenzyme A
DG(24:1(15Z)/18:1(11Z)/0:0) + Adrenoyl-CoA => TG(24:1(15Z)/18:1(11Z)/22:4(7Z,10Z,13Z,16Z)) + Coenzyme A
DG(24:1(15Z)/18:1(11Z)/0:0) + Osbondoyl-CoA => TG(24:1(15Z)/18:1(11Z)/22:5(4Z,7Z,10Z,13Z,16Z)) + Coenzyme A
DG(24:1(15Z)/18:1(11Z)/0:0) + α-Linolenoyl-CoA => TG(24:1(15Z)/18:1(11Z)/18:3(9Z,12Z,15Z)) + Coenzyme A
DG(24:1(15Z)/18:1(11Z)/0:0) + Stearidonoyl-CoA => TG(24:1(15Z)/18:1(11Z)/18:4(6Z,9Z,12Z,15Z)) + Coenzyme A
DG(24:1(15Z)/18:1(11Z)/0:0) + Eicosatetraenoyl-CoA => TG(24:1(15Z)/18:1(11Z)/20:4(8Z,11Z,14Z,17Z)) + Coenzyme A
DG(24:1(15Z)/18:1(11Z)/0:0) + Eicosapentaenoyl-CoA => TG(24:1(15Z)/18:1(11Z)/20:5(5Z,8Z,11Z,14Z,17Z)) + Coenzyme A
DG(24:1(15Z)/18:1(11Z)/0:0) + Clupanodonoyl-CoA => TG(24:1(15Z)/18:1(11Z)/22:5(7Z,10Z,13Z,16Z,19Z)) + Coenzyme A
DG(24:1(15Z)/18:1(11Z)/0:0) + Docosahexaenoyl-CoA => TG(24:1(15Z)/18:1(11Z)/22:6(4Z,7Z,10Z,13Z,16Z,19Z)) + Coenzyme A
DG(24:1(15Z)/18:1(9Z)/0:0) + Nervonoyl-CoA => TG(24:1(15Z)/18:1(9Z)/24:1(15Z)) + Coenzyme A
DG(24:1(15Z)/18:1(9Z)/0:0) + Linoleoyl-CoA => TG(24:1(15Z)/18:1(9Z)/18:2(9Z,12Z)) + Coenzyme A
DG(24:1(15Z)/18:1(9Z)/0:0) + γ-Linolenoyl-CoA => TG(24:1(15Z)/18:1(9Z)/18:3(6Z,9Z,12Z)) + Coenzyme A
DG(24:1(15Z)/18:1(9Z)/0:0) + Arachidonyl-CoA => TG(24:1(15Z)/18:1(9Z)/20:4(5Z,8Z,11Z,14Z)) + Coenzyme A
DG(24:1(15Z)/18:1(9Z)/0:0) + Docosadienoyl-CoA => TG(24:1(15Z)/18:1(9Z)/22:2(13Z,16Z)) + Coenzyme A
DG(24:1(15Z)/18:1(9Z)/0:0) + Adrenoyl-CoA => TG(24:1(15Z)/18:1(9Z)/22:4(7Z,10Z,13Z,16Z)) + Coenzyme A
DG(24:1(15Z)/18:1(9Z)/0:0) + Osbondoyl-CoA => TG(24:1(15Z)/18:1(9Z)/22:5(4Z,7Z,10Z,13Z,16Z)) + Coenzyme A
DG(24:1(15Z)/18:1(9Z)/0:0) + α-Linolenoyl-CoA => TG(24:1(15Z)/18:1(9Z)/18:3(9Z,12Z,15Z)) + Coenzyme A
DG(24:1(15Z)/18:1(9Z)/0:0) + Stearidonoyl-CoA => TG(24:1(15Z)/18:1(9Z)/18:4(6Z,9Z,12Z,15Z)) + Coenzyme A
DG(24:1(15Z)/18:1(9Z)/0:0) + Eicosatetraenoyl-CoA => TG(24:1(15Z)/18:1(9Z)/20:4(8Z,11Z,14Z,17Z)) + Coenzyme A
DG(24:1(15Z)/18:1(9Z)/0:0) + Eicosapentaenoyl-CoA => TG(24:1(15Z)/18:1(9Z)/20:5(5Z,8Z,11Z,14Z,17Z)) + Coenzyme A
DG(24:1(15Z)/18:1(9Z)/0:0) + Clupanodonoyl-CoA => TG(24:1(15Z)/18:1(9Z)/22:5(7Z,10Z,13Z,16Z,19Z)) + Coenzyme A
DG(24:1(15Z)/18:1(9Z)/0:0) + Docosahexaenoyl-CoA => TG(24:1(15Z)/18:1(9Z)/22:6(4Z,7Z,10Z,13Z,16Z,19Z)) + Coenzyme A
DG(24:1(15Z)/20:1(11Z)/0:0) + Nervonoyl-CoA => TG(24:1(15Z)/20:1(11Z)/24:1(15Z)) + Coenzyme A
DG(24:1(15Z)/20:1(11Z)/0:0) + Linoleoyl-CoA => TG(24:1(15Z)/20:1(11Z)/18:2(9Z,12Z)) + Coenzyme A
DG(24:1(15Z)/20:1(11Z)/0:0) + γ-Linolenoyl-CoA => TG(24:1(15Z)/20:1(11Z)/18:3(6Z,9Z,12Z)) + Coenzyme A
DG(24:1(15Z)/20:1(11Z)/0:0) + Arachidonyl-CoA => TG(24:1(15Z)/20:1(11Z)/20:4(5Z,8Z,11Z,14Z)) + Coenzyme A
DG(24:1(15Z)/20:1(11Z)/0:0) + Docosadienoyl-CoA => TG(24:1(15Z)/20:1(11Z)/22:2(13Z,16Z)) + Coenzyme A
DG(24:1(15Z)/20:1(11Z)/0:0) + Adrenoyl-CoA => TG(24:1(15Z)/20:1(11Z)/22:4(7Z,10Z,13Z,16Z)) + Coenzyme A
DG(24:1(15Z)/20:1(11Z)/0:0) + Osbondoyl-CoA => TG(24:1(15Z)/20:1(11Z)/22:5(4Z,7Z,10Z,13Z,16Z)) + Coenzyme A
DG(24:1(15Z)/20:1(11Z)/0:0) + α-Linolenoyl-CoA => TG(24:1(15Z)/20:1(11Z)/18:3(9Z,12Z,15Z)) + Coenzyme A
DG(24:1(15Z)/20:1(11Z)/0:0) + Stearidonoyl-CoA => TG(24:1(15Z)/20:1(11Z)/18:4(6Z,9Z,12Z,15Z)) + Coenzyme A
DG(24:1(15Z)/20:1(11Z)/0:0) + Eicosatetraenoyl-CoA => TG(24:1(15Z)/20:1(11Z)/20:4(8Z,11Z,14Z,17Z)) + Coenzyme A
DG(24:1(15Z)/20:1(11Z)/0:0) + Eicosapentaenoyl-CoA => TG(24:1(15Z)/20:1(11Z)/20:5(5Z,8Z,11Z,14Z,17Z)) + Coenzyme A
DG(24:1(15Z)/20:1(11Z)/0:0) + Clupanodonoyl-CoA => TG(24:1(15Z)/20:1(11Z)/22:5(7Z,10Z,13Z,16Z,19Z)) + Coenzyme A
DG(24:1(15Z)/20:1(11Z)/0:0) + Docosahexaenoyl-CoA => TG(24:1(15Z)/20:1(11Z)/22:6(4Z,7Z,10Z,13Z,16Z,19Z)) + Coenzyme A
DG(24:1(15Z)/20:3(5Z,8Z,11Z)/0:0) + Nervonoyl-CoA => TG(24:1(15Z)/20:3(5Z,8Z,11Z)/24:1(15Z)) + Coenzyme A
DG(24:1(15Z)/20:3(5Z,8Z,11Z)/0:0) + Linoleoyl-CoA => TG(24:1(15Z)/20:3(5Z,8Z,11Z)/18:2(9Z,12Z)) + Coenzyme A
DG(24:1(15Z)/20:3(5Z,8Z,11Z)/0:0) + γ-Linolenoyl-CoA => TG(24:1(15Z)/20:3(5Z,8Z,11Z)/18:3(6Z,9Z,12Z)) + Coenzyme A
DG(24:1(15Z)/20:3(5Z,8Z,11Z)/0:0) + Arachidonyl-CoA => TG(24:1(15Z)/20:3(5Z,8Z,11Z)/20:4(5Z,8Z,11Z,14Z)) + Coenzyme A
DG(24:1(15Z)/20:3(5Z,8Z,11Z)/0:0) + Docosadienoyl-CoA => TG(24:1(15Z)/20:3(5Z,8Z,11Z)/22:2(13Z,16Z)) + Coenzyme A
DG(24:1(15Z)/20:3(5Z,8Z,11Z)/0:0) + Adrenoyl-CoA => TG(24:1(15Z)/20:3(5Z,8Z,11Z)/22:4(7Z,10Z,13Z,16Z)) + Coenzyme A
DG(24:1(15Z)/20:3(5Z,8Z,11Z)/0:0) + Osbondoyl-CoA => TG(24:1(15Z)/20:3(5Z,8Z,11Z)/22:5(4Z,7Z,10Z,13Z,16Z)) + Coenzyme A
DG(24:1(15Z)/20:3(5Z,8Z,11Z)/0:0) + α-Linolenoyl-CoA => TG(24:1(15Z)/20:3(5Z,8Z,11Z)/18:3(9Z,12Z,15Z)) + Coenzyme A
DG(24:1(15Z)/20:3(5Z,8Z,11Z)/0:0) + Stearidonoyl-CoA => TG(24:1(15Z)/20:3(5Z,8Z,11Z)/18:4(6Z,9Z,12Z,15Z)) + Coenzyme A
DG(24:1(15Z)/20:3(5Z,8Z,11Z)/0:0) + Eicosatetraenoyl-CoA => TG(24:1(15Z)/20:3(5Z,8Z,11Z)/20:4(8Z,11Z,14Z,17Z)) + Coenzyme A
DG(24:1(15Z)/20:3(5Z,8Z,11Z)/0:0) + Eicosapentaenoyl-CoA => TG(24:1(15Z)/20:3(5Z,8Z,11Z)/20:5(5Z,8Z,11Z,14Z,17Z)) + Coenzyme A
DG(24:1(15Z)/20:3(5Z,8Z,11Z)/0:0) + Clupanodonoyl-CoA => TG(24:1(15Z)/20:3(5Z,8Z,11Z)/22:5(7Z,10Z,13Z,16Z,19Z)) + Coenzyme A
DG(24:1(15Z)/20:3(5Z,8Z,11Z)/0:0) + Docosahexaenoyl-CoA => TG(24:1(15Z)/20:3(5Z,8Z,11Z)/22:6(4Z,7Z,10Z,13Z,16Z,19Z)) + Coenzyme A
DG(24:1(15Z)/22:1(13Z)/0:0) + Nervonoyl-CoA => TG(24:1(15Z)/22:1(13Z)/24:1(15Z)) + Coenzyme A
DG(24:1(15Z)/22:1(13Z)/0:0) + Linoleoyl-CoA => TG(24:1(15Z)/22:1(13Z)/18:2(9Z,12Z)) + Coenzyme A
DG(24:1(15Z)/22:1(13Z)/0:0) + γ-Linolenoyl-CoA => TG(24:1(15Z)/22:1(13Z)/18:3(6Z,9Z,12Z)) + Coenzyme A
DG(24:1(15Z)/22:1(13Z)/0:0) + Arachidonyl-CoA => TG(24:1(15Z)/22:1(13Z)/20:4(5Z,8Z,11Z,14Z)) + Coenzyme A
DG(24:1(15Z)/22:1(13Z)/0:0) + Docosadienoyl-CoA => TG(24:1(15Z)/22:1(13Z)/22:2(13Z,16Z)) + Coenzyme A
DG(24:1(15Z)/22:1(13Z)/0:0) + Adrenoyl-CoA => TG(24:1(15Z)/22:1(13Z)/22:4(7Z,10Z,13Z,16Z)) + Coenzyme A
DG(24:1(15Z)/22:1(13Z)/0:0) + Osbondoyl-CoA => TG(24:1(15Z)/22:1(13Z)/22:5(4Z,7Z,10Z,13Z,16Z)) + Coenzyme A
DG(24:1(15Z)/22:1(13Z)/0:0) + α-Linolenoyl-CoA => TG(24:1(15Z)/22:1(13Z)/18:3(9Z,12Z,15Z)) + Coenzyme A
DG(24:1(15Z)/22:1(13Z)/0:0) + Stearidonoyl-CoA => TG(24:1(15Z)/22:1(13Z)/18:4(6Z,9Z,12Z,15Z)) + Coenzyme A
DG(24:1(15Z)/22:1(13Z)/0:0) + Eicosatetraenoyl-CoA => TG(24:1(15Z)/22:1(13Z)/20:4(8Z,11Z,14Z,17Z)) + Coenzyme A
DG(24:1(15Z)/22:1(13Z)/0:0) + Eicosapentaenoyl-CoA => TG(24:1(15Z)/22:1(13Z)/20:5(5Z,8Z,11Z,14Z,17Z)) + Coenzyme A
DG(24:1(15Z)/22:1(13Z)/0:0) + Clupanodonoyl-CoA => TG(24:1(15Z)/22:1(13Z)/22:5(7Z,10Z,13Z,16Z,19Z)) + Coenzyme A
DG(24:1(15Z)/22:1(13Z)/0:0) + Docosahexaenoyl-CoA => TG(24:1(15Z)/22:1(13Z)/22:6(4Z,7Z,10Z,13Z,16Z,19Z)) + Coenzyme A
DG(24:1(15Z)/24:1(15Z)/0:0) + Nervonoyl-CoA => TG(24:1(15Z)/24:1(15Z)/24:1(15Z)) + Coenzyme A
DG(24:1(15Z)/24:1(15Z)/0:0) + Linoleoyl-CoA => TG(24:1(15Z)/24:1(15Z)/18:2(9Z,12Z)) + Coenzyme A
DG(24:1(15Z)/24:1(15Z)/0:0) + γ-Linolenoyl-CoA => TG(24:1(15Z)/24:1(15Z)/18:3(6Z,9Z,12Z)) + Coenzyme A
DG(24:1(15Z)/24:1(15Z)/0:0) + Arachidonyl-CoA => TG(24:1(15Z)/24:1(15Z)/20:4(5Z,8Z,11Z,14Z)) + Coenzyme A
DG(24:1(15Z)/24:1(15Z)/0:0) + Docosadienoyl-CoA => TG(24:1(15Z)/24:1(15Z)/22:2(13Z,16Z)) + Coenzyme A
DG(24:1(15Z)/24:1(15Z)/0:0) + Adrenoyl-CoA => TG(24:1(15Z)/24:1(15Z)/22:4(7Z,10Z,13Z,16Z)) + Coenzyme A
DG(24:1(15Z)/24:1(15Z)/0:0) + Osbondoyl-CoA => TG(24:1(15Z)/24:1(15Z)/22:5(4Z,7Z,10Z,13Z,16Z)) + Coenzyme A
DG(24:1(15Z)/24:1(15Z)/0:0) + α-Linolenoyl-CoA => TG(24:1(15Z)/24:1(15Z)/18:3(9Z,12Z,15Z)) + Coenzyme A
DG(24:1(15Z)/24:1(15Z)/0:0) + Stearidonoyl-CoA => TG(24:1(15Z)/24:1(15Z)/18:4(6Z,9Z,12Z,15Z)) + Coenzyme A
DG(24:1(15Z)/24:1(15Z)/0:0) + Eicosatetraenoyl-CoA => TG(24:1(15Z)/24:1(15Z)/20:4(8Z,11Z,14Z,17Z)) + Coenzyme A
DG(24:1(15Z)/24:1(15Z)/0:0) + Eicosapentaenoyl-CoA => TG(24:1(15Z)/24:1(15Z)/20:5(5Z,8Z,11Z,14Z,17Z)) + Coenzyme A
DG(24:1(15Z)/24:1(15Z)/0:0) + Clupanodonoyl-CoA => TG(24:1(15Z)/24:1(15Z)/22:5(7Z,10Z,13Z,16Z,19Z)) + Coenzyme A
DG(24:1(15Z)/24:1(15Z)/0:0) + Docosahexaenoyl-CoA => TG(24:1(15Z)/24:1(15Z)/22:6(4Z,7Z,10Z,13Z,16Z,19Z)) + Coenzyme A
DG(24:1(15Z)/18:2(9Z,12Z)/0:0) + Nervonoyl-CoA => TG(24:1(15Z)/18:2(9Z,12Z)/24:1(15Z)) + Coenzyme A
DG(24:1(15Z)/18:2(9Z,12Z)/0:0) + Linoleoyl-CoA => TG(24:1(15Z)/18:2(9Z,12Z)/18:2(9Z,12Z)) + Coenzyme A
DG(24:1(15Z)/18:2(9Z,12Z)/0:0) + γ-Linolenoyl-CoA => TG(24:1(15Z)/18:2(9Z,12Z)/18:3(6Z,9Z,12Z)) + Coenzyme A
DG(24:1(15Z)/18:2(9Z,12Z)/0:0) + Arachidonyl-CoA => TG(24:1(15Z)/18:2(9Z,12Z)/20:4(5Z,8Z,11Z,14Z)) + Coenzyme A
DG(24:1(15Z)/18:2(9Z,12Z)/0:0) + Docosadienoyl-CoA => TG(24:1(15Z)/18:2(9Z,12Z)/22:2(13Z,16Z)) + Coenzyme A
DG(24:1(15Z)/18:2(9Z,12Z)/0:0) + Adrenoyl-CoA => TG(24:1(15Z)/18:2(9Z,12Z)/22:4(7Z,10Z,13Z,16Z)) + Coenzyme A
DG(24:1(15Z)/18:2(9Z,12Z)/0:0) + Osbondoyl-CoA => TG(24:1(15Z)/18:2(9Z,12Z)/22:5(4Z,7Z,10Z,13Z,16Z)) + Coenzyme A
DG(24:1(15Z)/18:2(9Z,12Z)/0:0) + α-Linolenoyl-CoA => TG(24:1(15Z)/18:2(9Z,12Z)/18:3(9Z,12Z,15Z)) + Coenzyme A
DG(24:1(15Z)/18:2(9Z,12Z)/0:0) + Stearidonoyl-CoA => TG(24:1(15Z)/18:2(9Z,12Z)/18:4(6Z,9Z,12Z,15Z)) + Coenzyme A
DG(24:1(15Z)/18:2(9Z,12Z)/0:0) + Eicosatetraenoyl-CoA => TG(24:1(15Z)/18:2(9Z,12Z)/20:4(8Z,11Z,14Z,17Z)) + Coenzyme A
DG(24:1(15Z)/18:2(9Z,12Z)/0:0) + Eicosapentaenoyl-CoA => TG(24:1(15Z)/18:2(9Z,12Z)/20:5(5Z,8Z,11Z,14Z,17Z)) + Coenzyme A
DG(24:1(15Z)/18:2(9Z,12Z)/0:0) + Clupanodonoyl-CoA => TG(24:1(15Z)/18:2(9Z,12Z)/22:5(7Z,10Z,13Z,16Z,19Z)) + Coenzyme A
DG(24:1(15Z)/18:2(9Z,12Z)/0:0) + Docosahexaenoyl-CoA => TG(24:1(15Z)/18:2(9Z,12Z)/22:6(4Z,7Z,10Z,13Z,16Z,19Z)) + Coenzyme A
DG(24:1(15Z)/18:3(6Z,9Z,12Z)/0:0) + Nervonoyl-CoA => TG(24:1(15Z)/18:3(6Z,9Z,12Z)/24:1(15Z)) + Coenzyme A
DG(24:1(15Z)/18:3(6Z,9Z,12Z)/0:0) + Linoleoyl-CoA => TG(24:1(15Z)/18:3(6Z,9Z,12Z)/18:2(9Z,12Z)) + Coenzyme A
DG(24:1(15Z)/18:3(6Z,9Z,12Z)/0:0) + γ-Linolenoyl-CoA => TG(24:1(15Z)/18:3(6Z,9Z,12Z)/18:3(6Z,9Z,12Z)) + Coenzyme A
DG(24:1(15Z)/18:3(6Z,9Z,12Z)/0:0) + Arachidonyl-CoA => TG(24:1(15Z)/18:3(6Z,9Z,12Z)/20:4(5Z,8Z,11Z,14Z)) + Coenzyme A
DG(24:1(15Z)/18:3(6Z,9Z,12Z)/0:0) + Docosadienoyl-CoA => TG(24:1(15Z)/18:3(6Z,9Z,12Z)/22:2(13Z,16Z)) + Coenzyme A
DG(24:1(15Z)/18:3(6Z,9Z,12Z)/0:0) + Adrenoyl-CoA => TG(24:1(15Z)/18:3(6Z,9Z,12Z)/22:4(7Z,10Z,13Z,16Z)) + Coenzyme A
DG(24:1(15Z)/18:3(6Z,9Z,12Z)/0:0) + Osbondoyl-CoA => TG(24:1(15Z)/18:3(6Z,9Z,12Z)/22:5(4Z,7Z,10Z,13Z,16Z)) + Coenzyme A
DG(24:1(15Z)/18:3(6Z,9Z,12Z)/0:0) + α-Linolenoyl-CoA => TG(24:1(15Z)/18:3(6Z,9Z,12Z)/18:3(9Z,12Z,15Z)) + Coenzyme A
DG(24:1(15Z)/18:3(6Z,9Z,12Z)/0:0) + Stearidonoyl-CoA => TG(24:1(15Z)/18:3(6Z,9Z,12Z)/18:4(6Z,9Z,12Z,15Z)) + Coenzyme A
DG(24:1(15Z)/18:3(6Z,9Z,12Z)/0:0) + Eicosatetraenoyl-CoA => TG(24:1(15Z)/18:3(6Z,9Z,12Z)/20:4(8Z,11Z,14Z,17Z)) + Coenzyme A
DG(24:1(15Z)/18:3(6Z,9Z,12Z)/0:0) + Eicosapentaenoyl-CoA => TG(24:1(15Z)/18:3(6Z,9Z,12Z)/20:5(5Z,8Z,11Z,14Z,17Z)) + Coenzyme A
DG(24:1(15Z)/18:3(6Z,9Z,12Z)/0:0) + Clupanodonoyl-CoA => TG(24:1(15Z)/18:3(6Z,9Z,12Z)/22:5(7Z,10Z,13Z,16Z,19Z)) + Coenzyme A
DG(24:1(15Z)/18:3(6Z,9Z,12Z)/0:0) + Docosahexaenoyl-CoA => TG(24:1(15Z)/18:3(6Z,9Z,12Z)/22:6(4Z,7Z,10Z,13Z,16Z,19Z)) + Coenzyme A
DG(24:1(15Z)/20:4(5Z,8Z,11Z,14Z)/0:0) + Nervonoyl-CoA => TG(24:1(15Z)/20:4(5Z,8Z,11Z,14Z)/24:1(15Z)) + Coenzyme A
DG(24:1(15Z)/20:4(5Z,8Z,11Z,14Z)/0:0) + Linoleoyl-CoA => TG(24:1(15Z)/20:4(5Z,8Z,11Z,14Z)/18:2(9Z,12Z)) + Coenzyme A
DG(24:1(15Z)/20:4(5Z,8Z,11Z,14Z)/0:0) + γ-Linolenoyl-CoA => TG(24:1(15Z)/20:4(5Z,8Z,11Z,14Z)/18:3(6Z,9Z,12Z)) + Coenzyme A
DG(24:1(15Z)/20:4(5Z,8Z,11Z,14Z)/0:0) + Arachidonyl-CoA => TG(24:1(15Z)/20:4(5Z,8Z,11Z,14Z)/20:4(5Z,8Z,11Z,14Z)) + Coenzyme A
DG(24:1(15Z)/20:4(5Z,8Z,11Z,14Z)/0:0) + Docosadienoyl-CoA => TG(24:1(15Z)/20:4(5Z,8Z,11Z,14Z)/22:2(13Z,16Z)) + Coenzyme A
DG(24:1(15Z)/20:4(5Z,8Z,11Z,14Z)/0:0) + Adrenoyl-CoA => TG(24:1(15Z)/20:4(5Z,8Z,11Z,14Z)/22:4(7Z,10Z,13Z,16Z)) + Coenzyme A
DG(24:1(15Z)/20:4(5Z,8Z,11Z,14Z)/0:0) + Osbondoyl-CoA => TG(24:1(15Z)/20:4(5Z,8Z,11Z,14Z)/22:5(4Z,7Z,10Z,13Z,16Z)) + Coenzyme A
DG(24:1(15Z)/20:4(5Z,8Z,11Z,14Z)/0:0) + α-Linolenoyl-CoA => TG(24:1(15Z)/20:4(5Z,8Z,11Z,14Z)/18:3(9Z,12Z,15Z)) + Coenzyme A
DG(24:1(15Z)/20:4(5Z,8Z,11Z,14Z)/0:0) + Stearidonoyl-CoA => TG(24:1(15Z)/20:4(5Z,8Z,11Z,14Z)/18:4(6Z,9Z,12Z,15Z)) + Coenzyme A
DG(24:1(15Z)/20:4(5Z,8Z,11Z,14Z)/0:0) + Eicosatetraenoyl-CoA => TG(24:1(15Z)/20:4(5Z,8Z,11Z,14Z)/20:4(8Z,11Z,14Z,17Z)) + Coenzyme A
DG(24:1(15Z)/20:4(5Z,8Z,11Z,14Z)/0:0) + Eicosapentaenoyl-CoA => TG(24:1(15Z)/20:4(5Z,8Z,11Z,14Z)/20:5(5Z,8Z,11Z,14Z,17Z)) + Coenzyme A
DG(24:1(15Z)/20:4(5Z,8Z,11Z,14Z)/0:0) + Clupanodonoyl-CoA => TG(24:1(15Z)/20:4(5Z,8Z,11Z,14Z)/22:5(7Z,10Z,13Z,16Z,19Z)) + Coenzyme A
DG(24:1(15Z)/20:4(5Z,8Z,11Z,14Z)/0:0) + Docosahexaenoyl-CoA => TG(24:1(15Z)/20:4(5Z,8Z,11Z,14Z)/22:6(4Z,7Z,10Z,13Z,16Z,19Z)) + Coenzyme A
DG(24:1(15Z)/22:2(13Z,16Z)/0:0) + Nervonoyl-CoA => TG(24:1(15Z)/22:2(13Z,16Z)/24:1(15Z)) + Coenzyme A
DG(24:1(15Z)/22:2(13Z,16Z)/0:0) + Linoleoyl-CoA => TG(24:1(15Z)/22:2(13Z,16Z)/18:2(9Z,12Z)) + Coenzyme A
DG(24:1(15Z)/22:2(13Z,16Z)/0:0) + γ-Linolenoyl-CoA => TG(24:1(15Z)/22:2(13Z,16Z)/18:3(6Z,9Z,12Z)) + Coenzyme A
DG(24:1(15Z)/22:2(13Z,16Z)/0:0) + Arachidonyl-CoA => TG(24:1(15Z)/22:2(13Z,16Z)/20:4(5Z,8Z,11Z,14Z)) + Coenzyme A
DG(24:1(15Z)/22:2(13Z,16Z)/0:0) + Docosadienoyl-CoA => TG(24:1(15Z)/22:2(13Z,16Z)/22:2(13Z,16Z)) + Coenzyme A
DG(24:1(15Z)/22:2(13Z,16Z)/0:0) + Adrenoyl-CoA => TG(24:1(15Z)/22:2(13Z,16Z)/22:4(7Z,10Z,13Z,16Z)) + Coenzyme A
DG(24:1(15Z)/22:2(13Z,16Z)/0:0) + Osbondoyl-CoA => TG(24:1(15Z)/22:2(13Z,16Z)/22:5(4Z,7Z,10Z,13Z,16Z)) + Coenzyme A
DG(24:1(15Z)/22:2(13Z,16Z)/0:0) + α-Linolenoyl-CoA => TG(24:1(15Z)/22:2(13Z,16Z)/18:3(9Z,12Z,15Z)) + Coenzyme A
DG(24:1(15Z)/22:2(13Z,16Z)/0:0) + Stearidonoyl-CoA => TG(24:1(15Z)/22:2(13Z,16Z)/18:4(6Z,9Z,12Z,15Z)) + Coenzyme A
DG(24:1(15Z)/22:2(13Z,16Z)/0:0) + Eicosatetraenoyl-CoA => TG(24:1(15Z)/22:2(13Z,16Z)/20:4(8Z,11Z,14Z,17Z)) + Coenzyme A
DG(24:1(15Z)/22:2(13Z,16Z)/0:0) + Eicosapentaenoyl-CoA => TG(24:1(15Z)/22:2(13Z,16Z)/20:5(5Z,8Z,11Z,14Z,17Z)) + Coenzyme A
DG(24:1(15Z)/22:2(13Z,16Z)/0:0) + Clupanodonoyl-CoA => TG(24:1(15Z)/22:2(13Z,16Z)/22:5(7Z,10Z,13Z,16Z,19Z)) + Coenzyme A
DG(24:1(15Z)/22:2(13Z,16Z)/0:0) + Docosahexaenoyl-CoA => TG(24:1(15Z)/22:2(13Z,16Z)/22:6(4Z,7Z,10Z,13Z,16Z,19Z)) + Coenzyme A
DG(24:1(15Z)/22:4(7Z,10Z,13Z,16Z)/0:0) + Nervonoyl-CoA => TG(24:1(15Z)/22:4(7Z,10Z,13Z,16Z)/24:1(15Z)) + Coenzyme A
DG(24:1(15Z)/22:4(7Z,10Z,13Z,16Z)/0:0) + Linoleoyl-CoA => TG(24:1(15Z)/22:4(7Z,10Z,13Z,16Z)/18:2(9Z,12Z)) + Coenzyme A
DG(24:1(15Z)/22:4(7Z,10Z,13Z,16Z)/0:0) + γ-Linolenoyl-CoA => TG(24:1(15Z)/22:4(7Z,10Z,13Z,16Z)/18:3(6Z,9Z,12Z)) + Coenzyme A
DG(24:1(15Z)/22:4(7Z,10Z,13Z,16Z)/0:0) + Arachidonyl-CoA => TG(24:1(15Z)/22:4(7Z,10Z,13Z,16Z)/20:4(5Z,8Z,11Z,14Z)) + Coenzyme A
DG(24:1(15Z)/22:4(7Z,10Z,13Z,16Z)/0:0) + Docosadienoyl-CoA => TG(24:1(15Z)/22:4(7Z,10Z,13Z,16Z)/22:2(13Z,16Z)) + Coenzyme A
DG(24:1(15Z)/22:4(7Z,10Z,13Z,16Z)/0:0) + Adrenoyl-CoA => TG(24:1(15Z)/22:4(7Z,10Z,13Z,16Z)/22:4(7Z,10Z,13Z,16Z)) + Coenzyme A
DG(24:1(15Z)/22:4(7Z,10Z,13Z,16Z)/0:0) + Osbondoyl-CoA => TG(24:1(15Z)/22:4(7Z,10Z,13Z,16Z)/22:5(4Z,7Z,10Z,13Z,16Z)) + Coenzyme A
DG(24:1(15Z)/22:4(7Z,10Z,13Z,16Z)/0:0) + α-Linolenoyl-CoA => TG(24:1(15Z)/22:4(7Z,10Z,13Z,16Z)/18:3(9Z,12Z,15Z)) + Coenzyme A
DG(24:1(15Z)/22:4(7Z,10Z,13Z,16Z)/0:0) + Stearidonoyl-CoA => TG(24:1(15Z)/22:4(7Z,10Z,13Z,16Z)/18:4(6Z,9Z,12Z,15Z)) + Coenzyme A
DG(24:1(15Z)/22:4(7Z,10Z,13Z,16Z)/0:0) + Eicosatetraenoyl-CoA => TG(24:1(15Z)/22:4(7Z,10Z,13Z,16Z)/20:4(8Z,11Z,14Z,17Z)) + Coenzyme A
DG(24:1(15Z)/22:4(7Z,10Z,13Z,16Z)/0:0) + Eicosapentaenoyl-CoA => TG(24:1(15Z)/22:4(7Z,10Z,13Z,16Z)/20:5(5Z,8Z,11Z,14Z,17Z)) + Coenzyme A
DG(24:1(15Z)/22:4(7Z,10Z,13Z,16Z)/0:0) + Clupanodonoyl-CoA => TG(24:1(15Z)/22:4(7Z,10Z,13Z,16Z)/22:5(7Z,10Z,13Z,16Z,19Z)) + Coenzyme A
DG(24:1(15Z)/22:4(7Z,10Z,13Z,16Z)/0:0) + Docosahexaenoyl-CoA => TG(24:1(15Z)/22:4(7Z,10Z,13Z,16Z)/22:6(4Z,7Z,10Z,13Z,16Z,19Z)) + Coenzyme A
DG(24:1(15Z)/22:5(4Z,7Z,10Z,13Z,16Z)/0:0) + Nervonoyl-CoA => TG(24:1(15Z)/22:5(4Z,7Z,10Z,13Z,16Z)/24:1(15Z)) + Coenzyme A
DG(24:1(15Z)/22:5(4Z,7Z,10Z,13Z,16Z)/0:0) + Linoleoyl-CoA => TG(24:1(15Z)/22:5(4Z,7Z,10Z,13Z,16Z)/18:2(9Z,12Z)) + Coenzyme A
DG(24:1(15Z)/22:5(4Z,7Z,10Z,13Z,16Z)/0:0) + γ-Linolenoyl-CoA => TG(24:1(15Z)/22:5(4Z,7Z,10Z,13Z,16Z)/18:3(6Z,9Z,12Z)) + Coenzyme A
DG(24:1(15Z)/22:5(4Z,7Z,10Z,13Z,16Z)/0:0) + Arachidonyl-CoA => TG(24:1(15Z)/22:5(4Z,7Z,10Z,13Z,16Z)/20:4(5Z,8Z,11Z,14Z)) + Coenzyme A
DG(24:1(15Z)/22:5(4Z,7Z,10Z,13Z,16Z)/0:0) + Docosadienoyl-CoA => TG(24:1(15Z)/22:5(4Z,7Z,10Z,13Z,16Z)/22:2(13Z,16Z)) + Coenzyme A
DG(24:1(15Z)/22:5(4Z,7Z,10Z,13Z,16Z)/0:0) + Adrenoyl-CoA => TG(24:1(15Z)/22:5(4Z,7Z,10Z,13Z,16Z)/22:4(7Z,10Z,13Z,16Z)) + Coenzyme A
DG(24:1(15Z)/22:5(4Z,7Z,10Z,13Z,16Z)/0:0) + Osbondoyl-CoA => TG(24:1(15Z)/22:5(4Z,7Z,10Z,13Z,16Z)/22:5(4Z,7Z,10Z,13Z,16Z)) + Coenzyme A
DG(24:1(15Z)/22:5(4Z,7Z,10Z,13Z,16Z)/0:0) + α-Linolenoyl-CoA => TG(24:1(15Z)/22:5(4Z,7Z,10Z,13Z,16Z)/18:3(9Z,12Z,15Z)) + Coenzyme A
DG(24:1(15Z)/22:5(4Z,7Z,10Z,13Z,16Z)/0:0) + Stearidonoyl-CoA => TG(24:1(15Z)/22:5(4Z,7Z,10Z,13Z,16Z)/18:4(6Z,9Z,12Z,15Z)) + Coenzyme A
DG(24:1(15Z)/22:5(4Z,7Z,10Z,13Z,16Z)/0:0) + Eicosatetraenoyl-CoA => TG(24:1(15Z)/22:5(4Z,7Z,10Z,13Z,16Z)/20:4(8Z,11Z,14Z,17Z)) + Coenzyme A
DG(24:1(15Z)/22:5(4Z,7Z,10Z,13Z,16Z)/0:0) + Eicosapentaenoyl-CoA => TG(24:1(15Z)/22:5(4Z,7Z,10Z,13Z,16Z)/20:5(5Z,8Z,11Z,14Z,17Z)) + Coenzyme A
DG(24:1(15Z)/22:5(4Z,7Z,10Z,13Z,16Z)/0:0) + Clupanodonoyl-CoA => TG(24:1(15Z)/22:5(4Z,7Z,10Z,13Z,16Z)/22:5(7Z,10Z,13Z,16Z,19Z)) + Coenzyme A
DG(24:1(15Z)/22:5(4Z,7Z,10Z,13Z,16Z)/0:0) + Docosahexaenoyl-CoA => TG(24:1(15Z)/22:5(4Z,7Z,10Z,13Z,16Z)/22:6(4Z,7Z,10Z,13Z,16Z,19Z)) + Coenzyme A
DG(24:1(15Z)/18:3(9Z,12Z,15Z)/0:0) + Nervonoyl-CoA => TG(24:1(15Z)/18:3(9Z,12Z,15Z)/24:1(15Z)) + Coenzyme A
DG(24:1(15Z)/18:3(9Z,12Z,15Z)/0:0) + Linoleoyl-CoA => TG(24:1(15Z)/18:3(9Z,12Z,15Z)/18:2(9Z,12Z)) + Coenzyme A
DG(24:1(15Z)/18:3(9Z,12Z,15Z)/0:0) + γ-Linolenoyl-CoA => TG(24:1(15Z)/18:3(9Z,12Z,15Z)/18:3(6Z,9Z,12Z)) + Coenzyme A
DG(24:1(15Z)/18:3(9Z,12Z,15Z)/0:0) + Arachidonyl-CoA => TG(24:1(15Z)/18:3(9Z,12Z,15Z)/20:4(5Z,8Z,11Z,14Z)) + Coenzyme A
DG(24:1(15Z)/18:3(9Z,12Z,15Z)/0:0) + Docosadienoyl-CoA => TG(24:1(15Z)/18:3(9Z,12Z,15Z)/22:2(13Z,16Z)) + Coenzyme A
DG(24:1(15Z)/18:3(9Z,12Z,15Z)/0:0) + Adrenoyl-CoA => TG(24:1(15Z)/18:3(9Z,12Z,15Z)/22:4(7Z,10Z,13Z,16Z)) + Coenzyme A
DG(24:1(15Z)/18:3(9Z,12Z,15Z)/0:0) + Osbondoyl-CoA => TG(24:1(15Z)/18:3(9Z,12Z,15Z)/22:5(4Z,7Z,10Z,13Z,16Z)) + Coenzyme A
DG(24:1(15Z)/18:3(9Z,12Z,15Z)/0:0) + α-Linolenoyl-CoA => TG(24:1(15Z)/18:3(9Z,12Z,15Z)/18:3(9Z,12Z,15Z)) + Coenzyme A
DG(24:1(15Z)/18:3(9Z,12Z,15Z)/0:0) + Stearidonoyl-CoA => TG(24:1(15Z)/18:3(9Z,12Z,15Z)/18:4(6Z,9Z,12Z,15Z)) + Coenzyme A
DG(24:1(15Z)/18:3(9Z,12Z,15Z)/0:0) + Eicosatetraenoyl-CoA => TG(24:1(15Z)/18:3(9Z,12Z,15Z)/20:4(8Z,11Z,14Z,17Z)) + Coenzyme A
DG(24:1(15Z)/18:3(9Z,12Z,15Z)/0:0) + Eicosapentaenoyl-CoA => TG(24:1(15Z)/18:3(9Z,12Z,15Z)/20:5(5Z,8Z,11Z,14Z,17Z)) + Coenzyme A
DG(24:1(15Z)/18:3(9Z,12Z,15Z)/0:0) + Clupanodonoyl-CoA => TG(24:1(15Z)/18:3(9Z,12Z,15Z)/22:5(7Z,10Z,13Z,16Z,19Z)) + Coenzyme A
DG(24:1(15Z)/18:3(9Z,12Z,15Z)/0:0) + Docosahexaenoyl-CoA => TG(24:1(15Z)/18:3(9Z,12Z,15Z)/22:6(4Z,7Z,10Z,13Z,16Z,19Z)) + Coenzyme A
DG(24:1(15Z)/18:4(6Z,9Z,12Z,15Z)/0:0) + Nervonoyl-CoA => TG(24:1(15Z)/18:4(6Z,9Z,12Z,15Z)/24:1(15Z)) + Coenzyme A
DG(24:1(15Z)/18:4(6Z,9Z,12Z,15Z)/0:0) + Linoleoyl-CoA => TG(24:1(15Z)/18:4(6Z,9Z,12Z,15Z)/18:2(9Z,12Z)) + Coenzyme A
DG(24:1(15Z)/18:4(6Z,9Z,12Z,15Z)/0:0) + γ-Linolenoyl-CoA => TG(24:1(15Z)/18:4(6Z,9Z,12Z,15Z)/18:3(6Z,9Z,12Z)) + Coenzyme A
DG(24:1(15Z)/18:4(6Z,9Z,12Z,15Z)/0:0) + Arachidonyl-CoA => TG(24:1(15Z)/18:4(6Z,9Z,12Z,15Z)/20:4(5Z,8Z,11Z,14Z)) + Coenzyme A
DG(24:1(15Z)/18:4(6Z,9Z,12Z,15Z)/0:0) + Docosadienoyl-CoA => TG(24:1(15Z)/18:4(6Z,9Z,12Z,15Z)/22:2(13Z,16Z)) + Coenzyme A
DG(24:1(15Z)/18:4(6Z,9Z,12Z,15Z)/0:0) + Adrenoyl-CoA => TG(24:1(15Z)/18:4(6Z,9Z,12Z,15Z)/22:4(7Z,10Z,13Z,16Z)) + Coenzyme A
DG(24:1(15Z)/18:4(6Z,9Z,12Z,15Z)/0:0) + Osbondoyl-CoA => TG(24:1(15Z)/18:4(6Z,9Z,12Z,15Z)/22:5(4Z,7Z,10Z,13Z,16Z)) + Coenzyme A
DG(24:1(15Z)/18:4(6Z,9Z,12Z,15Z)/0:0) + α-Linolenoyl-CoA => TG(24:1(15Z)/18:4(6Z,9Z,12Z,15Z)/18:3(9Z,12Z,15Z)) + Coenzyme A
DG(24:1(15Z)/18:4(6Z,9Z,12Z,15Z)/0:0) + Stearidonoyl-CoA => TG(24:1(15Z)/18:4(6Z,9Z,12Z,15Z)/18:4(6Z,9Z,12Z,15Z)) + Coenzyme A
DG(24:1(15Z)/18:4(6Z,9Z,12Z,15Z)/0:0) + Eicosatetraenoyl-CoA => TG(24:1(15Z)/18:4(6Z,9Z,12Z,15Z)/20:4(8Z,11Z,14Z,17Z)) + Coenzyme A
DG(24:1(15Z)/18:4(6Z,9Z,12Z,15Z)/0:0) + Eicosapentaenoyl-CoA => TG(24:1(15Z)/18:4(6Z,9Z,12Z,15Z)/20:5(5Z,8Z,11Z,14Z,17Z)) + Coenzyme A